One subsystem of AGORA2 Escherichia coli 5 0959, a genome-scale metabolic model of Escherichia coli 5 0959, version 2.01: 21 reactions and 24 genes.

1. Lysine biosynthesis AAA pathway 2/AcetylCoA to Lysine
   N2-Acetyl-L-aminoadipyl-delta-phosphate + NADPH => N2-Acetyl-L-aminoadipate semialdehyde + NADP+ + phosphate  (cytosol)
   Genes: WP_001289165.1 or EC50959_RS20335 or WP_000799956.1
   MetaNetX MNXR22677

2. N2-(D-1-carboxylethyl)-L-lysine:NADP+ oxidoreductase (L-lysine-forming)
   H2O + Lysopine + NADP+ <=> H+ + L-lysine + NADPH + Pyruvate  (cytosol)
   Genes: WP_001295331.1 or EC50959_RS14150

3. Lysine 2,3-aminomutase (EC 5.4.3.2)
   L-lysine <=> (3S)-3,6-Diaminohexanoate  (cytosol)
   Genes: EC50959_RS09250
   MetaNetX MNXR3345

4. lysine decarboxylase, EC 4.1.1.18
   H+ + L-lysine => 1,5-Diaminopentane + CO2  (cytosol)
   Genes: (WP_000978625.1 or WP_001295380.1) or EC50959_RS09075 or EC50959_RS15050
   MetaNetX MNXR3346

5. Cadaverine aminotranferase
   1,5-Diaminopentane + 2-Oxoglutarate => L-glutamate + H2O + H+ + Piperideine  (cytosol)

6. 5-aminopentanoate:2-oxoglutarate aminotransferase, EC 2.6.1.48
   5-Aminopentanoate + 2-Oxoglutarate <=> L-glutamate + 5-Oxopentanoate  (cytosol)
   MetaNetX MNXR30727

7. succinyldiaminopimelate transaminase, EC 2.6.1.17
   2-Oxoglutarate + N-Succinyl-LL-2,6-diaminoheptanedioate <=> L-glutamate + N-Succinyl-2-L-amino-6-oxoheptanedioate  (cytosol)
   Genes: 869684.5.1143_8.peg
   MetaNetX MNXR32377

8. glutarate-semialdehyde:NAD+ oxidoreductase, EC 1.2.1.20
   H2O + NAD+ + 5-Oxopentanoate <=> Glutarate + 2 H+ + NADH  (cytosol)
   MetaNetX MNXR4009

9. glutaryl-CoA synthetase, EC 6.2.1.6
   ATP + CoA + Glutarate => ADP + glutaryl-CoA(5-) + phosphate  (cytosol)

10. Piperideine dehydrogenase, EC 1.5.1
   2 H2O + NAD+ + Piperideine => 5-Aminopentanoate + H+ + NADH  (cytosol)

11. Lysine racemase
   L-lysine <=> D-lysine  (cytosol)
   Genes: EC50959_RS22405 or EC50959_RS07295

12. D-2,6-Diaminohexanoic acid 5,6-aminomutase
   D-lysine <=> 2,5-Diaminohexanoate  (cytosol)
   Genes: WP_000045304.1

13. 4-hydroxy-tetrahydrodipicolinate synthase
   L-Aspartate 4-semialdehyde + Pyruvate <=> 4-hydroxy-tetrahydrodipicolinate + H2O + H+  (cytosol)
   Genes: 869684.5.3682.peg

14. 4-hydroxy-tetrahydrodipicolinate reductase
   4-hydroxy-tetrahydrodipicolinate + H+ + NADH <=> H2O + NAD+ + 2,3,4,5-Tetrahydrodipicolinate  (cytosol)
   Genes: 869684.5.2028.peg

15. tetrahydrodipicolinate succinylase, EC 2.3.1.117
   H2O + Succinyl-CoA + 2,3,4,5-Tetrahydrodipicolinate => CoA + N-Succinyl-2-L-amino-6-oxoheptanedioate  (cytosol)
   Genes: 869684.5.2171.peg
   MetaNetX MNXR5036

16. N-acetyl-L,L-diaminopimelate deacetylase, EC 3.5.1.47
   H2O + N6-Acetyl-LL-2,6-diaminoheptanedioate <=> LL-2,6-Diaminoheptanedioate + Acetate  (cytosol)
   Genes: 869684.5.669_17.peg
   MetaNetX MNXR6536

17. diaminopimelate epimerase, EC 5.1.1.7
   LL-2,6-Diaminoheptanedioate <=> meso-2,6-Diaminoheptanedioate  (cytosol)
   Genes: EC50959_RS22230 or WP_001370216.1
   MetaNetX MNXR1432

18. diaminopimelate decarboxylase, EC 4.1.1.20
   meso-2,6-Diaminoheptanedioate + H+ => CO2 + L-lysine  (cytosol)
   Genes: 869684.5.4073_21.peg or 869684.5.654_22.peg
   MetaNetX MNXR1430

19. HMR 6975, EC 2.1.1.43
   S-Adenosyl-L-methionine + Peptidyl-L-lysine => Protein N6-Methyl-L-Lysine + S-Adenosyl-L-homocysteine  (cytosol)
   Genes: EC50959_RS06775
   Rhea 51739; KEGG R03875

20. S-Adenosyl-L-Methionine:Cytochrome-C-L-Lysine N6-Methyltransferase, EC 2.1.1.43
   Protein N6-Methyl-L-Lysine + S-Adenosyl-L-methionine => Protein N6,N6-dimethyl-L-lysine + S-Adenosyl-L-homocysteine  (cytosol)
   Genes: EC50959_RS06775
   Rhea 54199; KEGG R04866

21. succinyl-diaminopimelate desuccinylase, EC 3.5.1.18
   H2O + N-Succinyl-LL-2,6-diaminoheptanedioate => LL-2,6-Diaminoheptanedioate + Succinate  (cytosol)
   Genes: 869684.5.3691.peg
   MetaNetX MNXR4792

Genes: 869684.5.2028.peg, 869684.5.3682.peg, WP_001289165.1, EC50959_RS20335, WP_000799956.1, WP_001295331.1, EC50959_RS14150, WP_000045304.1, 869684.5.669_17.peg, 869684.5.4073_21.peg, 869684.5.654_22.peg, EC50959_RS22230, WP_001370216.1, EC50959_RS06775, EC50959_RS09250, WP_000978625.1, WP_001295380.1, EC50959_RS09075, EC50959_RS15050, EC50959_RS22405, EC50959_RS07295, 869684.5.3691.peg, 869684.5.1143_8.peg, 869684.5.2171.peg

Subsystem: Lysine metabolism